One subsystem of KBase model GCF_001007995.1, a genome-scale metabolic model of Deinococcus soli (ex Cha et al. 2016): 4 reactions and 6 genes.
The model file names no subsystems; reactions are grouped by the subsystem or pathway that their identifiers have in BiGG, VMH, KEGG or MetaCyc, so a group may be only a fragment of its pathway.

1. ATP:D-tagatose-6-phosphate 1-phosphotransferase, EC 2.7.1.11, 2.7.1.144, 2.7.1.56
   ATP + D-Tagatose 6-phosphate <=> ADP + H+ + D-Tagatose 1,6-biphosphate  (cytosol)
   Genes: SY84_RS03380

2. UDPglucose 4-epimerase, EC 5.1.3.2
   UDP-glucose <=> UDP-galactose  (cytosol)
   Genes: SY84_RS09425 and SY84_RS03955 and SY84_RS12240

3. UTP:alpha-D-galactose-1-phosphate uridylyltransferase, EC 2.7.7.10
   UTP + D-Galactose 1-phosphate <=> PPi + UDP-galactose  (cytosol)
   Genes: SY84_RS01460

4. ATP:D-galactose 1-phosphotransferase, EC 2.7.1.6
   ATP + Galactose <=> ADP + H+ + D-Galactose 1-phosphate  (cytosol)
   Genes: SY84_RS01465

Subsystem: Galactose metabolism